Glycerophospholipid metabolism in Escherichia coli KTE121 (part 1 of 2)
Subsystem of AGORA2 Escherichia coli KTE121, a genome-scale metabolic model of Escherichia coli KTE121, version 2.01. It holds 204 reactions and 75 genes.

reaction | equation | compartment | EC | gene rule | PMID
AAGPH: 2-Acyl-1-(1-alkenyl)-sn-glycero-3-phosphate hydrolase | 2-Acyl-1-(1-Alkenyl)-Sn-Glycero-3-Phosphate + H2O <-> 1-Alkenyl-2-acylglycerol + 2 H+ + phosphate | cytosol | - | WP_001298457.1 | -
AAGCPT: CDPcholine:1-alkenyl-2-acylglycerol cholinephosphotransferase | 1-Alkenyl-2-acylglycerol + CDPcholine <-> Choline plasmalogen + CMP + H+ | cytosol | - | WP_001333061.1 | -
AGPAT: Acetyl-CoA:1-alkyl-sn-glycero-3-phosphate 2-O-acetyltransferase | 1-alkyl-sn-glycerol 3-phosphate(1-) + Acetyl-CoA + H+ <-> 2-Acetyl-1-alkyl-sn-glycero-3-phosphate + CoA | cytosol | - | A1Y9_RS18685 or WP_001551209.1 | -
AIHPDCOATA: 14-methyl-hexa-decanoyl-ACP[acyl-carrier-protein] transferase | 14-methyl-hexa-decanoyl-ACP + CoA <-> acyl carrier protein + fa12coa,Anteiso-C17:0 CoA Anteisoheptadecanoyl-CoA | cytosol | 2.3.1.180 | A1Y9_RS22365 | -
2MBCOATA: 2-methylbutanoyl-CoA[acyl-carrier-protein] transferase | 2-methylbutanoyl-CoA(4-) + acyl carrier protein <-> 2-methylbutanoyl-ACP,2-methylbutyryl-ACP + CoA | cytosol | 2.3.1.180 | A1Y9_RS22365 | -
AIPDCOATA: 12-methyl-tetra-decanoyl-ACP[acyl-carrier-protein] transferase | 12-methyl-tetra-decanoyl-ACP + CoA <-> acyl carrier protein + fa4coa,Anteiso-C15:0 CoA Anteisopentadecanoyl-CoA | cytosol | 2.3.1.180 | A1Y9_RS22365 | -
IBCOATA: 2-methylpropionyl-CoA[acyl-carrier-protein] transferase | acyl carrier protein + isobutyryl-CoA(4-) <-> 2-methylpropionyl-ACP,isobutyryl-ACP + CoA | cytosol | 2.3.1.180 | A1Y9_RS22365 | -
IHDCOATA: 14-methyl-pentadecanoyl-ACP[acyl-carrier-protein] transferase | 14-methyl-pentadecanoyl-ACP + CoA <-> acyl carrier protein + fa6coa,Iso-C16:0 CoA Isohexadecanoyl-CoA | cytosol | 2.3.1.180 | A1Y9_RS22365 | -
IHPDCOATA: 15-methyl-hexa-decanoyl-ACP[acyl-carrier-protein] transferase | 15-methyl-hexa-decanoyl-ACP + CoA <-> acyl carrier protein + fa11coa, Iso-C17:0 CoA Isoheptadecanoyl-CoA | cytosol | 2.3.1.180 | A1Y9_RS22365 | -
IPDCOATA: 13-methyl-tetra-decanoyl-ACP[acyl-carrier-protein] transferase | 13-methyl-tetra-decanoyl-ACP + CoA <-> acyl carrier protein + fa3coa,Iso-C15:0 CoA Isopentadecanoyl-CoA | cytosol | 2.3.1.180 | A1Y9_RS22365 | -
ITDCOATA: 12-methyl-tridecanoyl-ACP[acyl-carrier-protein] transferase | 12-methyl-tridecanoyl-ACP + CoA <-> acyl carrier protein + fa1coa,Iso-C14:0 CoA Isotetradecanoyl-CoA | cytosol | 2.3.1.180 | A1Y9_RS22365 | -
IVCOATA: 3-methylbutanoyl-CoA[acyl-carrier-protein] transferase | acyl carrier protein + Isovaleryl-CoA <-> 3-methylbutanoyl-ACP,isovaleryl-ACP + CoA | cytosol | 2.3.1.180 | A1Y9_RS22365 | -
PMTCOATA: hexadecanoyl-ACP[acyl-carrier-protein] transferase | CoA + Palmitoyl-ACP (n-C16:0ACP) <-> acyl carrier protein + Palmitoyl-CoA (n-C16:0CoA) | cytosol | 2.3.1.180 | A1Y9_RS22365 | -
STCOATA: stearyl-ACP[acyl-carrier-protein] transferase | CoA + Octadecanoyl-ACP (n-C18:0ACP) <-> acyl carrier protein + Stearoyl-CoA (n-C18:0CoA) | cytosol | 2.3.1.180 | A1Y9_RS22365 | -
TDCOATA: tetradecanoyl-ACP[acyl-carrier-protein] transferase | CoA + Myristoyl-ACP (n-C14:0ACP) <-> acyl carrier protein + Tetradecanoyl-CoA (n-C14:0CoA) | cytosol | 2.3.1.180 | A1Y9_RS22365 | -
ACOAAGPAT140: myristoyl-1-acylglycerol-3-phosphate O-acyltransferase | 1-tetradecanoyl-sn-glycerol 3-phosphate + Tetradecanoyl-CoA (n-C14:0CoA) -> CoA + 1,2-ditetradecanoyl-sn-glycerol 3-phosphate | cytosol | 2.3.1.51 | A1Y9_RS11245 or WP_000965711.1 | -
DASYN140: CDP-diacylglycerol synthetase (n-C14:0) | CTP + H+ + 1,2-ditetradecanoyl-sn-glycerol 3-phosphate -> CDP-1,2-ditetradecanoylglycerol + Diphosphate | cytosol | 2.7.7.41 | A1Y9_RS02835 or WP_019842250.1 | -
CDAPPA140: CDP-Diacylglycerol pyrophostatase (n-C14:0) | CDP-1,2-ditetradecanoylglycerol + H2O -> CMP + 2 H+ + 1,2-ditetradecanoyl-sn-glycerol 3-phosphate | cytosol | 3.6.1.26 | A1Y9_RS06365 | -
PGSA140: Phosphatidylglycerol synthase (n-C14:0) | CDP-1,2-ditetradecanoylglycerol + Glycerol 3-phosphate -> CMP + H+ + Phosphatidylglycerophosphate (ditetradecanoyl, n-C14:0) | cytosol | 2.7.8.5 | A1Y9_RS17545 or WP_001160187.1 | -
PGPP140: phosphatidylglycerol phosphate phosphatase (n-C14:0) | H2O + Phosphatidylglycerophosphate (ditetradecanoyl, n-C14:0) -> Phosphatidylglycerol (ditetradecanoyl, n-C14:0) + phosphate | cytosol | 3.1.3.27 | (A1Y9_RS01675 or WP_000154043.1) or (WP_001551012.1 or A1Y9_RS21305) | -
CLPNS140: myristoyl-cardiolipin synthase | 2 Phosphatidylglycerol (ditetradecanoyl, n-C14:0) <-> cardiolipin (tetratetradecanoyl, n-C14:0) + Glycerol | cytosol | 2.7.8.- | A1Y9_RS21465 or A1Y9_RS23835 | -
CLPNS160: palmitoyl-cardiolipin synthase | 2 Phosphatidylglycerol (dihexadecanoyl, n-C16:0) <-> cardiolipin (tetrahexadecanoyl, n-C16:0) + Glycerol | cytosol | 2.7.8.- | A1Y9_RS21465 or A1Y9_RS23835 | -
CLPNS180: stearoyl-cardiolipin synthase | 2 Phosphatidylglycerol (dioctadecanoyl, n-C18:0) <-> cardiolipin (tetraoctadecanoyl, n-C18:0) + Glycerol | cytosol | 2.7.8.- | A1Y9_RS21465 or A1Y9_RS23835 | -
CLPNSAI15: anteisopentadecanoyl-cardiolipin synthase | 2 Phosphatidylglycerol (12-methyl-tetradecanoyl, anteiso-C15) <-> cardiolipin (12-methyl-tetradecanoyl, anteiso-C15) + Glycerol | cytosol | 2.7.8.- | A1Y9_RS23835 or A1Y9_RS21465 | -
CLPNSAI17: anteisoheptadecanoyl-cardiolipin synthase | 2 Phosphatidylglycerol (14-methyl-hexadecanoyl, anteiso-C17) <-> cardiolipin (14-methyl-hexadecanoyl, anteiso-C17) + Glycerol | cytosol | 2.7.8.- | A1Y9_RS23835 or A1Y9_RS21465 | -
CLPNSI14: isotetradecanoyl-cardiolipin synthase | 2 Phosphatidylglycerol (12-methyltridecanoyl, iso-C14) <-> cardiolipin (12-methyl-tridecanoyl, iso-C14) + Glycerol | cytosol | 2.7.8.- | A1Y9_RS23835 or A1Y9_RS21465 | -
CLPNSI15: isopentadecanoyl-cardiolipin synthase | 2 Phosphatidylglycerol (13-methyltetradecanoyl, iso-C15) <-> cardiolipin (13-methyl-tetradecanoyl, iso-C15) + Glycerol | cytosol | 2.7.8.- | A1Y9_RS23835 or A1Y9_RS21465 | -
CLPNSI16: isohexadecanoyl-cardiolipin synthase | 2 Phosphatidylglycerol (14-methylpentadecanoyl, iso-C16) <-> cardiolipin (14-methyl-pentadecanoyl, iso-C16) + Glycerol | cytosol | 2.7.8.- | A1Y9_RS23835 or A1Y9_RS21465 | -
CLPNSI17: isoheptadecanoyl-cardiolipin synthase | 2 Phosphatidylglycerol (15-methyl-hexadecanoyl, iso-C17) <-> cardiolipin (15-methyl-hexadecanoyl, iso-C17) + Glycerol | cytosol | 2.7.8.- | A1Y9_RS21465 or A1Y9_RS23835 | -
GLYCDx: Glycerol dehydrogenase | Glycerol + NAD+ -> glycerone + H+ + NADH | cytosol | 1.1.1.6 | (WP_000373992.1 or A1Y9_RS06190 or A1Y9_RS00860) or (A1Y9_RS00860 or A1Y9_RS06190 or WP_000373992.1) | -
GLYK: Glycerol Kinase | ATP + Glycerol -> ADP + Glycerol 3-phosphate + H+ | cytosol | 2.7.1.30 | WP_000136788.1 or A1Y9_RS06325 | -
G3PAT120: glycerol-3-phosphate acyltransferase (C12:0) | Dodecanoyl-ACP (n-C12:0ACP) + Glycerol 3-phosphate -> 1-acyl-sn-glycerol 3-phosphate(2-) + acyl carrier protein | cytosol | 2.3.1.15 | (A1Y9_RS05655 or WP_001272796.1) or (A1Y9_RS22375 and A1Y9_RS11035) | -
AGPAT120: 1-tetradecanoyl-sn-glycerol 3-phosphate O-acyltransferase (n-C12:0) | 1-acyl-sn-glycerol 3-phosphate(2-) + Dodecanoyl-ACP (n-C12:0ACP) -> acyl carrier protein + 1,2-didodecanoyl-sn-glycerol 3-phosphate | cytosol | 2.3.1.51 | A1Y9_RS11245 or WP_000965711.1 | -
DASYN120: CDP-diacylglycerol synthetase (n-C12:0) | CTP + H+ + 1,2-didodecanoyl-sn-glycerol 3-phosphate -> CDP-1,2-didodecanoylglycerol + Diphosphate | cytosol | 2.7.7.41 | A1Y9_RS02835 or WP_019842250.1 | -
CDAPPA120: CDP-Diacylglycerol pyrophostatase (n-C12:0) | CDP-1,2-didodecanoylglycerol + H2O -> CMP + 2 H+ + 1,2-didodecanoyl-sn-glycerol 3-phosphate | cytosol | 3.6.1.26 | A1Y9_RS06365 | -
PGSA120: Phosphatidylglycerol synthase (n-C12:0) | CDP-1,2-didodecanoylglycerol + Glycerol 3-phosphate -> CMP + H+ + Phosphatidylglycerophosphate (didodecanoyl, n-C12:0) | cytosol | 2.7.8.5 | A1Y9_RS17545 or WP_001160187.1 | -
PGPP120: phosphatidylglycerol phosphate phosphatase (n-C14:0) | H2O + Phosphatidylglycerophosphate (didodecanoyl, n-C12:0) -> Phosphatidylglycerol (didodecanoyl, n-C12:0) + phosphate | cytosol | 3.1.3.27 | (WP_000154043.1 or A1Y9_RS01675) or (A1Y9_RS21305 or WP_001551012.1) | -
PSSA120: Phosphatidylserine syntase (n-C12:0) | CDP-1,2-didodecanoylglycerol + L-serine -> CMP + H+ + phosphatidylserine (didodecanoyl, n-C12:0) | cytosol | 2.7.8.8 | A1Y9_RS13910 | -
PSD120: Phosphatidylserine decarboxylase (n-C12:0) | H+ + phosphatidylserine (didodecanoyl, n-C12:0) -> CO2 + phosphatidylethanolamine (didodecanoyl, n-C12:0) | cytosol | 4.1.1.65 | A1Y9_RS05075 or WP_000934925.1 | -
LPLIPAL1A120: Lysophospholipase L1 (2-acylglycerophosphotidate, n-C12:0) | 1-acyl-sn-glycerol 3-phosphate(2-) + H2O -> laurate + Glycerol 3-phosphate + H+ | cytosol | 3.1.1.5 | A1Y9_RS06875 or WP_000487654.1 | -
G3PAT140: glycerol-3-phosphate acyltransferase (C14:0) | Glycerol 3-phosphate + Myristoyl-ACP (n-C14:0ACP) -> 1-tetradecanoyl-sn-glycerol 3-phosphate + acyl carrier protein | cytosol | 2.3.1.15 | (WP_001272796.1 or A1Y9_RS05655) or (A1Y9_RS11035 and A1Y9_RS22375) | -
AGPAT140: 1-tetradecanoyl-sn-glycerol 3-phosphate O-acyltransferase (n-C14:0) | 1-tetradecanoyl-sn-glycerol 3-phosphate + Myristoyl-ACP (n-C14:0ACP) -> acyl carrier protein + 1,2-ditetradecanoyl-sn-glycerol 3-phosphate | cytosol | 2.3.1.51 | WP_000965711.1 or A1Y9_RS11245 | -
LPLIPAL1A140: Lysophospholipase L1 (2-acylglycerophosphotidate, n-C14:0) | 1-tetradecanoyl-sn-glycerol 3-phosphate + H2O -> Glycerol 3-phosphate + H+ + tetradecanoate (n-C14:0) | cytosol | 3.1.1.5 | WP_000487654.1 or A1Y9_RS06875 | -
G3PAT141: glycerol-3-phosphate acyltransferase (C14:1) | Glycerol 3-phosphate + cis-tetradec-7-enoyl-[acyl-carrier protein] (n-C14:1) -> 1-tetradec-7-enoyl-sn-glycerol 3-phosphate + acyl carrier protein | cytosol | 2.3.1.15 | (WP_001272796.1 or A1Y9_RS05655) or (A1Y9_RS11035 and A1Y9_RS22375) | -
AGPAT141: 1-tetradec-7-enoyl-sn-glycerol 3-phosphate O-acyltransferase (n-C14:1) | 1-tetradec-7-enoyl-sn-glycerol 3-phosphate + cis-tetradec-7-enoyl-[acyl-carrier protein] (n-C14:1) -> acyl carrier protein + 1,2-ditetradec-7-enoyl-sn-glycerol 3-phosphate | cytosol | 2.3.1.51 | A1Y9_RS11245 or WP_000965711.1 | -
DASYN141: CDP-diacylglycerol synthetase (n-C14:1) | CTP + H+ + 1,2-ditetradec-7-enoyl-sn-glycerol 3-phosphate -> CDP-1,2-ditetradec-7-enoylglycerol + Diphosphate | cytosol | 2.7.7.41 | WP_019842250.1 or A1Y9_RS02835 | -
CDAPPA141: CDP-Diacylglycerol pyrophostatase (n-C14:1) | CDP-1,2-ditetradec-7-enoylglycerol + H2O -> CMP + 2 H+ + 1,2-ditetradec-7-enoyl-sn-glycerol 3-phosphate | cytosol | 3.6.1.26 | A1Y9_RS06365 | -
PGSA141: Phosphatidylglycerol synthase (n-C14:1) | CDP-1,2-ditetradec-7-enoylglycerol + Glycerol 3-phosphate -> CMP + H+ + Phosphatidylglycerophosphate (ditetradec-7-enoyl, n-C14:1) | cytosol | 2.7.8.5 | A1Y9_RS17545 or WP_001160187.1 | -
PGPP141: phosphatidylglycerol phosphate phosphatase (n-C14:1) | H2O + Phosphatidylglycerophosphate (ditetradec-7-enoyl, n-C14:1) -> Phosphatidylglycerol (ditetradec-7-enoyl, n-C14:1) + phosphate | cytosol | 3.1.3.27 | (A1Y9_RS01675 or WP_000154043.1) or (A1Y9_RS21305 or WP_001551012.1) | -
PSSA141: Phosphatidylserine syntase (n-C14:1) | CDP-1,2-ditetradec-7-enoylglycerol + L-serine -> CMP + H+ + phosphatidylserine (ditetradec-7-enoyl, n-C14:1) | cytosol | 2.7.8.8 | A1Y9_RS13910 | -
PSD141: Phosphatidylserine decarboxylase (n-C14:1) | H+ + phosphatidylserine (ditetradec-7-enoyl, n-C14:1) -> CO2 + phosphatidylethanolamine (ditetradec-7-enoyl, n-C14:1) | cytosol | 4.1.1.65 | A1Y9_RS05075 or WP_000934925.1 | -
LPLIPAL1A141: Lysophospholipase L1 (2-acylglycerophosphotidate, n-C14:1) | 1-tetradec-7-enoyl-sn-glycerol 3-phosphate + H2O -> Glycerol 3-phosphate + H+ + tetradecenoate (n-C14:1) | cytosol | 3.1.1.5 | A1Y9_RS06875 or WP_000487654.1 | -
G3PAT160: glycerol-3-phosphate acyltransferase (C16:0) | Glycerol 3-phosphate + Palmitoyl-ACP (n-C16:0ACP) -> 1-hexadecanoyl-sn-glycerol 3-phosphate + acyl carrier protein | cytosol | 2.3.1.15 | (A1Y9_RS05655 or WP_001272796.1) or (A1Y9_RS22375 and A1Y9_RS11035) | -
ACOAAGPAT160: palmitoyl-1-acylglycerol-3-phosphate O-acyltransferase | 1-hexadecanoyl-sn-glycerol 3-phosphate + Palmitoyl-CoA (n-C16:0CoA) -> CoA + 1,2-dihexadecanoyl-sn-glycerol 3-phosphate | cytosol | 2.3.1.51 | A1Y9_RS11245 or WP_000965711.1 | -
DASYN160: CDP-diacylglycerol synthetase (n-C16:0) | CTP + H+ + 1,2-dihexadecanoyl-sn-glycerol 3-phosphate -> CDP-1,2-dihexadecanoylglycerol + Diphosphate | cytosol | 2.7.7.41 | A1Y9_RS02835 or WP_019842250.1 | -
CDAPPA160: CDP-Diacylglycerol pyrophostatase (n-C16:0) | CDP-1,2-dihexadecanoylglycerol + H2O -> CMP + 2 H+ + 1,2-dihexadecanoyl-sn-glycerol 3-phosphate | cytosol | 3.6.1.26 | A1Y9_RS06365 | -
PGSA160: Phosphatidylglycerol synthase (n-C16:0) | CDP-1,2-dihexadecanoylglycerol + Glycerol 3-phosphate -> CMP + H+ + Phosphatidylglycerophosphate (dihexadecanoyl, n-C16:0) | cytosol | 2.7.8.5 | WP_001160187.1 or A1Y9_RS17545 | -
PGPP160: phosphatidylglycerol phosphate phosphatase (n-C16:0) | H2O + Phosphatidylglycerophosphate (dihexadecanoyl, n-C16:0) -> Phosphatidylglycerol (dihexadecanoyl, n-C16:0) + phosphate | cytosol | 3.1.3.27 | (A1Y9_RS01675 or WP_000154043.1) or (WP_001551012.1 or A1Y9_RS21305) | -
PSSA160: Phosphatidylserine syntase (n-C16:0) | CDP-1,2-dihexadecanoylglycerol + L-serine -> CMP + H+ + phosphatidylserine (dihexadecanoyl, n-C16:0) | cytosol | 2.7.8.8 | A1Y9_RS13910 | -
PSD160: Phosphatidylserine decarboxylase (n-C16:0) | H+ + phosphatidylserine (dihexadecanoyl, n-C16:0) -> CO2 + phosphatidylethanolamine (dihexadecanoyl, n-C16:0) | cytosol | 4.1.1.65 | A1Y9_RS05075 or WP_000934925.1 | -
AGPAT160: 1-hexadecanoyl-sn-glycerol 3-phosphate O-acyltransferase (n-C16:0) | 1-hexadecanoyl-sn-glycerol 3-phosphate + Palmitoyl-ACP (n-C16:0ACP) -> acyl carrier protein + 1,2-dihexadecanoyl-sn-glycerol 3-phosphate | cytosol | 2.3.1.51 | WP_000965711.1 or A1Y9_RS11245 | -
LPLIPAL1A160: Lysophospholipase L1 (2-acylglycerophosphotidate, n-C16:0) | 1-hexadecanoyl-sn-glycerol 3-phosphate + H2O -> Glycerol 3-phosphate + H+ + Hexadecanoate (n-C16:0) | cytosol | 3.1.1.5 | A1Y9_RS06875 or WP_000487654.1 | -
G3PAT161: glycerol-3-phosphate acyltransferase (C16:1) | Glycerol 3-phosphate + cis-hexadec-9-enoyl-[acyl-carrier protein] (n-C16:1) -> 1-hexadec-9-enoyl-sn-glycerol 3-phosphate + acyl carrier protein | cytosol | 2.3.1.15 | (WP_001272796.1 or A1Y9_RS05655) or (A1Y9_RS11035 and A1Y9_RS22375) | -
AGPAT161: 1-hexadec-7-enoyl-sn-glycerol 3-phosphate O-acyltransferase (n-C16:1) | 1-hexadec-9-enoyl-sn-glycerol 3-phosphate + cis-hexadec-9-enoyl-[acyl-carrier protein] (n-C16:1) -> acyl carrier protein + 1,2-dihexadec-9-enoyl-sn-glycerol 3-phosphate | cytosol | 2.3.1.51 | WP_000965711.1 or A1Y9_RS11245 | -
DASYN161: CDP-diacylglycerol synthetase (n-C16:1) | CTP + H+ + 1,2-dihexadec-9-enoyl-sn-glycerol 3-phosphate -> CDP-1,2-dihexadec-9-enoylglycerol + Diphosphate | cytosol | 2.7.7.41 | WP_019842250.1 or A1Y9_RS02835 | -
CDAPPA161: CDP-Diacylglycerol pyrophostatase (n-C16:1) | CDP-1,2-dihexadec-9-enoylglycerol + H2O -> CMP + 2 H+ + 1,2-dihexadec-9-enoyl-sn-glycerol 3-phosphate | cytosol | 3.6.1.26 | A1Y9_RS06365 | -
PGSA161: Phosphatidylglycerol synthase (n-C16:1) | CDP-1,2-dihexadec-9-enoylglycerol + Glycerol 3-phosphate -> CMP + H+ + Phosphatidylglycerophosphate (dihexadec-9-enoyl, n-C16:1) | cytosol | 2.7.8.5 | WP_001160187.1 or A1Y9_RS17545 | -
PGPP161: phosphatidylglycerol phosphate phosphatase (n-C16:1) | H2O + Phosphatidylglycerophosphate (dihexadec-9-enoyl, n-C16:1) -> Phosphatidylglycerol (dihexadec-9-enoyl, n-C16:1) + phosphate | cytosol | 3.1.3.27 | (A1Y9_RS01675 or WP_000154043.1) or (WP_001551012.1 or A1Y9_RS21305) | -
PSSA161: Phosphatidylserine syntase (n-C16:1) | CDP-1,2-dihexadec-9-enoylglycerol + L-serine -> CMP + H+ + phosphatidylserine (dihexadec-9-enoyl, n-C16:1) | cytosol | 2.7.8.8 | A1Y9_RS13910 | -
PSD161: Phosphatidylserine decarboxylase (n-C16:1) | H+ + phosphatidylserine (dihexadec-9-enoyl, n-C16:1) -> CO2 + phosphatidylethanolamine (dihexadec-9enoyl, n-C16:1) | cytosol | 4.1.1.65 | WP_000934925.1 or A1Y9_RS05075 | -
LPLIPAL1A161: Lysophospholipase L1 (2-acylglycerophosphotidate, n-C16:1) | 1-hexadec-9-enoyl-sn-glycerol 3-phosphate + H2O -> Glycerol 3-phosphate + H+ + Hexadecenoate (n-C16:1) | cytosol | 3.1.1.5 | WP_000487654.1 or A1Y9_RS06875 | -
G3PAT180: glycerol-3-phosphate acyltransferase (C18:0) | Glycerol 3-phosphate + Octadecanoyl-ACP (n-C18:0ACP) -> 1-octadecanoyl-sn-glycerol 3-phosphate + acyl carrier protein | cytosol | 2.3.1.15 | (WP_001272796.1 or A1Y9_RS05655) or (A1Y9_RS22375 and A1Y9_RS11035) | -
ACOAAGPAT180: stearoyl-1-acylglycerol-3-phosphate O-acyltransferase | 1-octadecanoyl-sn-glycerol 3-phosphate + Stearoyl-CoA (n-C18:0CoA) -> CoA + 1,2-dioctadecanoyl-sn-glycerol 3-phosphate | cytosol | 2.3.1.51 | A1Y9_RS11245 or WP_000965711.1 | -
DASYN180: CDP-diacylglycerol synthetase (n-C18:0) | CTP + H+ + 1,2-dioctadecanoyl-sn-glycerol 3-phosphate -> CDP-1,2-dioctadecanoylglycerol + Diphosphate | cytosol | 2.7.7.41 | WP_019842250.1 or A1Y9_RS02835 | -
CDAPPA180: CDP-Diacylglycerol pyrophostatase (n-C18:0) | CDP-1,2-dioctadecanoylglycerol + H2O -> CMP + 2 H+ + 1,2-dioctadecanoyl-sn-glycerol 3-phosphate | cytosol | 3.6.1.26 | A1Y9_RS06365 | -
PGSA180: Phosphatidylglycerol synthase (n-C18:0) | CDP-1,2-dioctadecanoylglycerol + Glycerol 3-phosphate -> CMP + H+ + Phosphatidylglycerophosphate (dioctadecanoyl, n-C18:0) | cytosol | 2.7.8.5 | WP_001160187.1 or A1Y9_RS17545 | -
PGPP180: phosphatidylglycerol phosphate phosphatase (n-C18:0) | H2O + Phosphatidylglycerophosphate (dioctadecanoyl, n-C18:0) -> Phosphatidylglycerol (dioctadecanoyl, n-C18:0) + phosphate | cytosol | 3.1.3.27 | (WP_000154043.1 or A1Y9_RS01675) or (A1Y9_RS21305 or WP_001551012.1) | -
PSSA180: Phosphatidylserine syntase (n-C18:0) | CDP-1,2-dioctadecanoylglycerol + L-serine -> CMP + H+ + phosphatidylserine (dioctadecanoyl, n-C18:0) | cytosol | 2.7.8.8 | A1Y9_RS13910 | -
PSD180: Phosphatidylserine decarboxylase (n-C18:0) | H+ + phosphatidylserine (dioctadecanoyl, n-C18:0) -> CO2 + phosphatidylethanolamine (dioctadecanoyl, n-C18:0) | cytosol | 4.1.1.65 | A1Y9_RS05075 or WP_000934925.1 | -
AGPAT180: 1-octadecanoyl-sn-glycerol 3-phosphate O-acyltransferase (n-C18:0) | 1-octadecanoyl-sn-glycerol 3-phosphate + Octadecanoyl-ACP (n-C18:0ACP) -> acyl carrier protein + 1,2-dioctadecanoyl-sn-glycerol 3-phosphate | cytosol | 2.3.1.51 | A1Y9_RS11245 or WP_000965711.1 | -
LPLIPAL1A180: Lysophospholipase L1 (2-acylglycerophosphotidate, n-C18:0) | 1-octadecanoyl-sn-glycerol 3-phosphate + H2O -> Glycerol 3-phosphate + H+ + octadecanoate (n-C18:0) | cytosol | 3.1.1.5 | WP_000487654.1 or A1Y9_RS06875 | -
G3PAT181: glycerol-3-phosphate acyltransferase (C18:1) | Glycerol 3-phosphate + cis-octadec-11-enoyl-[acyl-carrier protein] (n-C18:1) -> 1-octadec-11-enoyl-sn-glycerol 3-phosphate + acyl carrier protein | cytosol | 2.3.1.15 | (A1Y9_RS05655 or WP_001272796.1) or (A1Y9_RS22375 and A1Y9_RS11035) | -
AGPAT181: 1-octadec-7-enoyl-sn-glycerol 3-phosphate O-acyltransferase (n-C18:1) | 1-octadec-11-enoyl-sn-glycerol 3-phosphate + cis-octadec-11-enoyl-[acyl-carrier protein] (n-C18:1) -> acyl carrier protein + 1,2-dioctadec-11-enoyl-sn-glycerol 3-phosphate | cytosol | 2.3.1.51 | A1Y9_RS11245 or WP_000965711.1 | -
DASYN181: CDP-diacylglycerol synthetase (n-C18:1) | CTP + H+ + 1,2-dioctadec-11-enoyl-sn-glycerol 3-phosphate -> CDP-1,2-dioctadec-11-enoylglycerol + Diphosphate | cytosol | 2.7.7.41 | WP_019842250.1 or A1Y9_RS02835 | -
CDAPPA181: CDP-Diacylglycerol pyrophostatase (n-C18:1) | CDP-1,2-dioctadec-11-enoylglycerol + H2O -> CMP + 2 H+ + 1,2-dioctadec-11-enoyl-sn-glycerol 3-phosphate | cytosol | 3.6.1.26 | A1Y9_RS06365 | -
PGSA181: Phosphatidylglycerol synthase (n-C18:1) | CDP-1,2-dioctadec-11-enoylglycerol + Glycerol 3-phosphate -> CMP + H+ + Phosphatidylglycerophosphate (dioctadec-11-enoyl, n-C18:1) | cytosol | 2.7.8.5 | WP_001160187.1 or A1Y9_RS17545 | -
PGPP181: phosphatidylglycerol phosphate phosphatase (n-C18:1) | H2O + Phosphatidylglycerophosphate (dioctadec-11-enoyl, n-C18:1) -> Phosphatidylglycerol (dioctadec-11-enoyl, n-C18:1) + phosphate | cytosol | 3.1.3.27 | (WP_000154043.1 or A1Y9_RS01675) or (WP_001551012.1 or A1Y9_RS21305) | -
PSSA181: Phosphatidylserine syntase (n-C18:1) | CDP-1,2-dioctadec-11-enoylglycerol + L-serine -> CMP + H+ + phosphatidylserine (dioctadec-11-enoyl, n-C18:1) | cytosol | 2.7.8.8 | A1Y9_RS13910 | -
PSD181: Phosphatidylserine decarboxylase (n-C18:1) | H+ + phosphatidylserine (dioctadec-11-enoyl, n-C18:1) -> CO2 + phosphatidylethanolamine (dioctadec-11-enoyl, n-C18:1) | cytosol | 4.1.1.65 | A1Y9_RS05075 or WP_000934925.1 | -
LPLIPAL1A181: Lysophospholipase L1 (2-acylglycerophosphotidate, n-C18:1) | 1-octadec-11-enoyl-sn-glycerol 3-phosphate + H2O -> Glycerol 3-phosphate + H+ + octadecenoate (n-C18:1) | cytosol | 3.1.1.5 | A1Y9_RS06875 or WP_000487654.1 | -
G3PATAI15: anteisopentadecanoyl-glycerol-3-phosphate O-acyltransferase | fa4coa,Anteiso-C15:0 CoA Anteisopentadecanoyl-CoA + Glycerol 3-phosphate + H+ -> 1-anteisopentadecanoyl-sn-glycerol 3-phosphate (12-methyl-tetradecanoyl, anteiso-C15) + CoA | cytosol | 2.3.1.15 | (A1Y9_RS05655 or WP_001272796.1) or (A1Y9_RS11035 and A1Y9_RS22375) | -
ACOAAGPATAI15: anteisopentadecanoyl-1-acylglycerol-3-phosphate O-acyltransferase | 1-anteisopentadecanoyl-sn-glycerol 3-phosphate (12-methyl-tetradecanoyl, anteiso-C15) + fa4coa,Anteiso-C15:0 CoA Anteisopentadecanoyl-CoA -> CoA + H+ + 1,2-dianteisopentadecanoyl-sn-glycerol 3-phosphate (12-methyl-tetradecanoyl, anteiso-C15) | cytosol | 2.3.1.51 | WP_000965711.1 or A1Y9_RS11245 | -
DASYNAI15: anteisopentadecanoyl-phosphatidate cytidylyltransferase | CTP + H+ + 1,2-dianteisopentadecanoyl-sn-glycerol 3-phosphate (12-methyl-tetradecanoyl, anteiso-C15) -> CDP-1,2-dianteisopentadecanoylglycerol (12-methyl-tetradecanoyl, anteiso-C15) + Diphosphate | cytosol | 2.7.7.41 | A1Y9_RS02835 or WP_019842250.1 | -
PGSAAI15: anteisopentadecanoyl-CDPdiacylglycerolsn-glycerol-3-phosphate 3-phosphatidyltransferase | CDP-1,2-dianteisopentadecanoylglycerol (12-methyl-tetradecanoyl, anteiso-C15) + Glycerol 3-phosphate -> CMP + H+ + Phosphatidylglycerophosphate (12-methyl-tetradecanoyl, anteiso-C15) | cytosol | 2.7.8.5 | WP_001160187.1 or A1Y9_RS17545 | -
PGPPAI15: anteisopentadecanoyl-Phosphatidylglycerophosphate phosphohydrolase | H2O + Phosphatidylglycerophosphate (12-methyl-tetradecanoyl, anteiso-C15) -> Phosphatidylglycerol (12-methyl-tetradecanoyl, anteiso-C15) + phosphate | cytosol | 3.1.3.27 | (WP_000154043.1 or A1Y9_RS01675) or (WP_001551012.1 or A1Y9_RS21305) | -
PSSAAI15: anteisopentadecanoyl-CDPdiacylglycerol-serine O-phosphatidyltransferase | CDP-1,2-dianteisopentadecanoylglycerol (12-methyl-tetradecanoyl, anteiso-C15) + L-serine -> CMP + H+ + Phosphatidylserine (12-methyl-tetradecanoyl, anteiso-C15) | cytosol | 2.7.8.8 | A1Y9_RS13910 | -
PSDAI15: anteisopentadecanoyl-phosphatidylserine decarboxylase | H+ + Phosphatidylserine (12-methyl-tetradecanoyl, anteiso-C15) -> CO2 + Phosphatidylethanolamine (12-methyl-tetradecanoyl, anteiso-C15) | cytosol | 4.1.1.65 | A1Y9_RS05075 or WP_000934925.1 | -
G3PATAI17: anteisoheptadecanoyl-glycerol-3-phosphate O-acyltransferase | fa12coa,Anteiso-C17:0 CoA Anteisoheptadecanoyl-CoA + Glycerol 3-phosphate -> 1-anteisoheptadecanoyl-sn-glycerol 3-phosphate (14-methyl-hexadecanoyl, anteiso-C17) + CoA | cytosol | 2.3.1.15 | (WP_001272796.1 or A1Y9_RS05655) or (A1Y9_RS22375 and A1Y9_RS11035) | -
ACOAAGPATAI17: anteisoheptadecanoyl-1-acylglycerol-3-phosphate O-acyltransferase | 1-anteisoheptadecanoyl-sn-glycerol 3-phosphate (14-methyl-hexadecanoyl, anteiso-C17) + fa12coa,Anteiso-C17:0 CoA Anteisoheptadecanoyl-CoA -> CoA + 1,2-dianteisoheptadecanoyl-sn-glycerol 3-phosphate (14-methyl-hexadecanoyl, anteiso-C17) | cytosol | 2.3.1.51 | WP_000965711.1 or A1Y9_RS11245 | -
DASYNAI17: anteisoheptadecanoyl-phosphatidate cytidylyltransferase | CTP + H+ + 1,2-dianteisoheptadecanoyl-sn-glycerol 3-phosphate (14-methyl-hexadecanoyl, anteiso-C17) -> CDP-1,2-dianteisoheptadecanoylglycerol (14-methyl-hexadecanoyl, anteiso-C17) + Diphosphate | cytosol | 2.7.7.41 | WP_019842250.1 or A1Y9_RS02835 | -
PGSAAI17: anteisoheptadecanoyl-CDPdiacylglycerolsn-glycerol-3-phosphate 3-phosphatidyltransferase | CDP-1,2-dianteisoheptadecanoylglycerol (14-methyl-hexadecanoyl, anteiso-C17) + Glycerol 3-phosphate -> CMP + H+ + Phosphatidylglycerophosphate (14-methyl-hexadecanoyl, anteiso-C17) | cytosol | 2.7.8.5 | WP_001160187.1 or A1Y9_RS17545 | -
PGPPAI17: anteisoheptadecanoyl-Phosphatidylglycerophosphate phosphohydrolase | H2O + Phosphatidylglycerophosphate (14-methyl-hexadecanoyl, anteiso-C17) -> Phosphatidylglycerol (14-methyl-hexadecanoyl, anteiso-C17) + phosphate | cytosol | 3.1.3.27 | (A1Y9_RS01675 or WP_000154043.1) or (A1Y9_RS21305 or WP_001551012.1) | -
PSSAAI17: anteisoheptadecanoyl-CDPdiacylglycerol-serine O-phosphatidyltransferase | CDP-1,2-dianteisoheptadecanoylglycerol (14-methyl-hexadecanoyl, anteiso-C17) + L-serine -> CMP + H+ + Phosphatidylserine (14-methyl-hexadecanoyl, anteiso-C17) | cytosol | 2.7.8.8 | A1Y9_RS13910 | -
PSDAI17: anteisoheptadecanoyl-phosphatidylserine decarboxylase | H+ + Phosphatidylserine (14-methyl-hexadecanoyl, anteiso-C17) -> CO2 + Phosphatidylethanolamine (14-methyl-hexadecanoyl, anteiso-C17) | cytosol | 4.1.1.65 | WP_000934925.1 or A1Y9_RS05075 | -